One subsystem of AGORA2 Campylobacter jejuni subsp jejuni DFVF1099, a genome-scale metabolic model of Campylobacter jejuni subsp jejuni DFVF1099, version 2.01: 10 reactions and 1 gene.

reaction | equation | compartment | EC | gene rule | PMID
Cobinamide adenyltransferase | ATP + Cobinamide + proton <-> Adenosyl cobinamide + triphosphate(5-) | cytosol | 2.5.1.17 | - | -
Adenosyl cobinamide kinase | Adenosyl cobinamide + ATP -> Adenosyl cobinamide phosphate + ADP + proton | cytosol | 2.7.1.156 | - | -
Adenosyl cobinamide phosphate guanyltransferase | Adenosyl cobinamide phosphate + GTP + proton -> Adenosine-GDP-cobinamide + Diphosphate | cytosol | 2.7.1.156 | - | -
Adenosylcobalamin 5-phosphate synthase | Adenosine-GDP-cobinamide + N1-(alpha-D-ribosyl)-5,6-dimethylbenzimidazole -> Adenosylcobalamin + GMP + proton | cytosol | 3.1.3.73 | - | -
Oxygen Independent coproporphyrinogen-III oxidase | 2 S-Adenosyl-L-methionine + Coproporphyrinogen III -> 2 Carbon dioxide + 2 5-Deoxyadenosine + 2 L-methionine + Protoporphyrinogen IX | cytosol | 1.3.99.22 | CSQ_RS00615 | -
protoporphyrinogen oxidase (anaerobic) | 3 Fumarate + Protoporphyrinogen IX -> Protoporphyrin + 3 Succinate | cytosol | 1.3.3.4 | - | -
alpha-ribazole 5-phosphate phosphatase | N1-(5-Phospho-alpha-D-ribosyl)-5,6-dimethylbenzimidazole + Water -> hydrogenphosphate + N1-(alpha-D-ribosyl)-5,6-dimethylbenzimidazole | cytosol | 3.1.3.- | - | -
uroporphyrinogen methyltransferase | 2 S-Adenosyl-L-methionine + Uroporphyrinogen III -> 2 S-Adenosyl-L-homocysteine + dihydrosirohydrochlorin + proton | cytosol | 2.1.1.107 | - | -
sirohydrochlorin dehydrogenase (NAD) | dihydrosirohydrochlorin + Nicotinamide adenine dinucleotide -> proton + Nicotinamide adenine dinucleotide - reduced + sirohydrochlorin | cytosol | 1.3.1.76, 2.1.1.107 | - | -
sirohydrochlorin ferrochelatase | Fe2+ + sirohydrochlorin -> 3 proton + Siroheme | cytosol | 2.1.1.107, 1.3.1.76, 4.99.1.4 | - | -

Subsystem: Vitamin B12 metabolism